A KEGG organism pathway
Organism: Sphingomonas sp. gentR
The steps and any description are KEGG's general ones. This genome's genes are matched to them by orthology.
Only part of this genome's gene assignments is listed here.

Reactions:
* Phenylpyruvate <=> L-Phenylalanine. L-Phenylalanine + 2-Oxoglutarate <=> Phenylpyruvate + L-Glutamate (R00694, EC 2.6.1.9). Catalysed by histidinol-phosphate aminotransferase: hisC (V3I01_16625).

The pathway described above: Phenylalanine metabolism - Sphingomonas sp. gentR
KEGG pathway spge00360
Class: Metabolism > Amino acid metabolism
